XR_SR (itsamit/BovineGut): Ether lipid metabolism
Organism: an organism or community that the file does not name
4 reactions and 2 genes.
The model file names no subsystems; reactions are grouped by the subsystem or pathway that their identifiers have in BiGG, VMH, KEGG or MetaCyc, so a group may be only a fragment of its pathway.

reaction | equation | compartment | EC | gene rule | PMID
rxn07261_c0sr: rxn07261 | Plasmenylethanolamine + CMP + 2 H+ <=> CDPethanolamine + 1-Alkenyl-2-acylglycerol | c0sr | 2.7.8.1 | fig|6666666.1104745.peg.2607 | -
rxn07100_c0sr: CDPethanolamine 1 alkyl 2 acylglycerol ethanolaminephosphotransferase | 1-Alkyl-2-acylglycerol + CDPethanolamine <=> 1-Alkyl-2-acylglycerophosphoethanolamine + CMP + 2 H+ | c0sr | 2.7.8.1 | fig|6666666.1104745.peg.2607 | -
rxn07261_c0pr: rxn07261 | Plasmenylethanolamine + CMP + 2 H+ <=> CDPethanolamine + 1-Alkenyl-2-acylglycerol | c0pr | 2.7.8.1 | fig|6666666.670881.peg.2439 | -
rxn07100_c0pr: CDPethanolamine 1 alkyl 2 acylglycerol ethanolaminephosphotransferase | 1-Alkyl-2-acylglycerol + CDPethanolamine <=> 1-Alkyl-2-acylglycerophosphoethanolamine + CMP + 2 H+ | c0pr | 2.7.8.1 | fig|6666666.670881.peg.2439 | -

Genes: fig|6666666.1104745.peg.2607, fig|6666666.670881.peg.2439